modelKMX_COL (edkerk/pcSecYeastSpecies): Transport (part 96 of 111)
Organism: an organism or community that the file does not name
21465 reactions and 269 genes.
The model file names no subsystems; reactions are grouped by the subsystem or pathway that their identifiers have in BiGG, VMH, KEGG or MetaCyc, so a group may be only a fragment of its pathway.

17654. antiport: H+ vs succinate [e]<=>[c] (r_1490_2_rvs)
   H+ [cytoplasm] + succinate [extracellular] => succinate [cytoplasm] + H+ [extracellular]
   Genes: KLMA_80174

17655. antiport: H+ vs succinate [e]<=>[c] (r_1490_2_fwd)
   succinate [cytoplasm] + H+ [extracellular] => H+ [cytoplasm] + succinate [extracellular]
   Genes: KLMA_80174

17656. antiport: H+ vs succinate [e]<=>[c] (r_1490_3_rvs)
   H+ [cytoplasm] + succinate [extracellular] => succinate [cytoplasm] + H+ [extracellular]
   Genes: KLMA_10519

17657. antiport: H+ vs succinate [e]<=>[c] (r_1490_3_fwd)
   succinate [cytoplasm] + H+ [extracellular] => H+ [cytoplasm] + succinate [extracellular]
   Genes: KLMA_10519

17658. antiport: H+ vs succinate [e]<=>[c] (r_1490_4_rvs)
   H+ [cytoplasm] + succinate [extracellular] => succinate [cytoplasm] + H+ [extracellular]
   Genes: KLMA_10008

17659. antiport: H+ vs succinate [e]<=>[c] (r_1490_4_fwd)
   succinate [cytoplasm] + H+ [extracellular] => H+ [cytoplasm] + succinate [extracellular]
   Genes: KLMA_10008

17660. antiport: H+ vs succinate [e]<=>[c] (r_1490_5_rvs)
   H+ [cytoplasm] + succinate [extracellular] => succinate [cytoplasm] + H+ [extracellular]
   Genes: KLMA_10010

17661. antiport: H+ vs succinate [e]<=>[c] (r_1490_5_fwd)
   succinate [cytoplasm] + H+ [extracellular] => H+ [cytoplasm] + succinate [extracellular]
   Genes: KLMA_10010

17662. antiport: H+ vs succinate [e]<=>[c] (r_1490_6_rvs)
   H+ [cytoplasm] + succinate [extracellular] => succinate [cytoplasm] + H+ [extracellular]
   Genes: KLMA_40087

17663. antiport: H+ vs succinate [e]<=>[c] (r_1490_6_fwd)
   succinate [cytoplasm] + H+ [extracellular] => H+ [cytoplasm] + succinate [extracellular]
   Genes: KLMA_40087

17664. antiport: H+ vs succinate [e]<=>[c] (r_1490_7_rvs)
   H+ [cytoplasm] + succinate [extracellular] => succinate [cytoplasm] + H+ [extracellular]
   Genes: KLMA_10789

17665. antiport: H+ vs succinate [e]<=>[c] (r_1490_7_fwd)
   succinate [cytoplasm] + H+ [extracellular] => H+ [cytoplasm] + succinate [extracellular]
   Genes: KLMA_10789

17666. antiport: H+ vs succinate [e]<=>[c] (r_1490_8_rvs)
   H+ [cytoplasm] + succinate [extracellular] => succinate [cytoplasm] + H+ [extracellular]
   Genes: KLMA_60531

17667. antiport: H+ vs succinate [e]<=>[c] (r_1490_8_fwd)
   succinate [cytoplasm] + H+ [extracellular] => H+ [cytoplasm] + succinate [extracellular]
   Genes: KLMA_60531

17668. antiport: H+ vs succinate [e]<=>[c] (r_1490_9_rvs)
   H+ [cytoplasm] + succinate [extracellular] => succinate [cytoplasm] + H+ [extracellular]
   Genes: KLMA_40627

17669. antiport: H+ vs succinate [e]<=>[c] (r_1490_9_fwd)
   succinate [cytoplasm] + H+ [extracellular] => H+ [cytoplasm] + succinate [extracellular]
   Genes: KLMA_40627

17670. antiport: H+, isocitrate vs succinate [e]<=>[c] (r_1496_10_rvs)
   H+ [cytoplasm] + isocitrate [cytoplasm] + succinate [extracellular] => succinate [cytoplasm] + H+ [extracellular] + isocitrate [extracellular]
   Genes: KLMA_80068

17671. antiport: H+, isocitrate vs succinate [e]<=>[c] (r_1496_10_fwd)
   succinate [cytoplasm] + H+ [extracellular] + isocitrate [extracellular] => H+ [cytoplasm] + isocitrate [cytoplasm] + succinate [extracellular]
   Genes: KLMA_80068

17672. antiport: H+, isocitrate vs phosphoenolpyruvate [e]<=>[c] (r_1495_1_rvs)
   H+ [cytoplasm] + isocitrate [cytoplasm] + phosphoenolpyruvate [extracellular] => phosphoenolpyruvate [cytoplasm] + H+ [extracellular] + isocitrate [extracellular]
   Genes: KLMA_70354

17673. antiport: H+, isocitrate vs phosphoenolpyruvate [e]<=>[c] (r_1495_1_fwd)
   phosphoenolpyruvate [cytoplasm] + H+ [extracellular] + isocitrate [extracellular] => H+ [cytoplasm] + isocitrate [cytoplasm] + phosphoenolpyruvate [extracellular]
   Genes: KLMA_70354

17674. antiport: H+, isocitrate vs phosphoenolpyruvate [e]<=>[c] (r_1495_2_rvs)
   H+ [cytoplasm] + isocitrate [cytoplasm] + phosphoenolpyruvate [extracellular] => phosphoenolpyruvate [cytoplasm] + H+ [extracellular] + isocitrate [extracellular]
   Genes: KLMA_60531

17675. antiport: H+, isocitrate vs phosphoenolpyruvate [e]<=>[c] (r_1495_2_fwd)
   phosphoenolpyruvate [cytoplasm] + H+ [extracellular] + isocitrate [extracellular] => H+ [cytoplasm] + isocitrate [cytoplasm] + phosphoenolpyruvate [extracellular]
   Genes: KLMA_60531

17676. antiport: H+, isocitrate vs phosphoenolpyruvate [e]<=>[c] (r_1495_3_rvs)
   H+ [cytoplasm] + isocitrate [cytoplasm] + phosphoenolpyruvate [extracellular] => phosphoenolpyruvate [cytoplasm] + H+ [extracellular] + isocitrate [extracellular]
   Genes: KLMA_80106

17677. antiport: H+, isocitrate vs phosphoenolpyruvate [e]<=>[c] (r_1495_3_fwd)
   phosphoenolpyruvate [cytoplasm] + H+ [extracellular] + isocitrate [extracellular] => H+ [cytoplasm] + isocitrate [cytoplasm] + phosphoenolpyruvate [extracellular]
   Genes: KLMA_80106

17678. antiport: H+, isocitrate vs phosphoenolpyruvate [e]<=>[c] (r_1495_4_rvs)
   H+ [cytoplasm] + isocitrate [cytoplasm] + phosphoenolpyruvate [extracellular] => phosphoenolpyruvate [cytoplasm] + H+ [extracellular] + isocitrate [extracellular]
   Genes: KLMA_60041

17679. antiport: H+, isocitrate vs phosphoenolpyruvate [e]<=>[c] (r_1495_4_fwd)
   phosphoenolpyruvate [cytoplasm] + H+ [extracellular] + isocitrate [extracellular] => H+ [cytoplasm] + isocitrate [cytoplasm] + phosphoenolpyruvate [extracellular]
   Genes: KLMA_60041

17680. antiport: H+, isocitrate vs phosphoenolpyruvate [e]<=>[c] (r_1495_5_rvs)
   H+ [cytoplasm] + isocitrate [cytoplasm] + phosphoenolpyruvate [extracellular] => phosphoenolpyruvate [cytoplasm] + H+ [extracellular] + isocitrate [extracellular]
   Genes: KLMA_30093

17681. antiport: H+, isocitrate vs phosphoenolpyruvate [e]<=>[c] (r_1495_5_fwd)
   phosphoenolpyruvate [cytoplasm] + H+ [extracellular] + isocitrate [extracellular] => H+ [cytoplasm] + isocitrate [cytoplasm] + phosphoenolpyruvate [extracellular]
   Genes: KLMA_30093

17682. antiport: H+, isocitrate vs phosphoenolpyruvate [e]<=>[c] (r_1495_6_rvs)
   H+ [cytoplasm] + isocitrate [cytoplasm] + phosphoenolpyruvate [extracellular] => phosphoenolpyruvate [cytoplasm] + H+ [extracellular] + isocitrate [extracellular]
   Genes: KLMA_20795

17683. antiport: H+, isocitrate vs phosphoenolpyruvate [e]<=>[c] (r_1495_6_fwd)
   phosphoenolpyruvate [cytoplasm] + H+ [extracellular] + isocitrate [extracellular] => H+ [cytoplasm] + isocitrate [cytoplasm] + phosphoenolpyruvate [extracellular]
   Genes: KLMA_20795

17684. antiport: H+, isocitrate vs phosphoenolpyruvate [e]<=>[c] (r_1495_7_rvs)
   H+ [cytoplasm] + isocitrate [cytoplasm] + phosphoenolpyruvate [extracellular] => phosphoenolpyruvate [cytoplasm] + H+ [extracellular] + isocitrate [extracellular]
   Genes: KLMA_20485

17685. antiport: H+, isocitrate vs phosphoenolpyruvate [e]<=>[c] (r_1495_7_fwd)
   phosphoenolpyruvate [cytoplasm] + H+ [extracellular] + isocitrate [extracellular] => H+ [cytoplasm] + isocitrate [cytoplasm] + phosphoenolpyruvate [extracellular]
   Genes: KLMA_20485

17686. antiport: H+, isocitrate vs phosphoenolpyruvate [e]<=>[c] (r_1495_8_rvs)
   H+ [cytoplasm] + isocitrate [cytoplasm] + phosphoenolpyruvate [extracellular] => phosphoenolpyruvate [cytoplasm] + H+ [extracellular] + isocitrate [extracellular]
   Genes: KLMA_20592

17687. antiport: H+, isocitrate vs phosphoenolpyruvate [e]<=>[c] (r_1495_8_fwd)
   phosphoenolpyruvate [cytoplasm] + H+ [extracellular] + isocitrate [extracellular] => H+ [cytoplasm] + isocitrate [cytoplasm] + phosphoenolpyruvate [extracellular]
   Genes: KLMA_20592

17688. antiport: H+, isocitrate vs phosphoenolpyruvate [e]<=>[c] (r_1495_9_rvs)
   H+ [cytoplasm] + isocitrate [cytoplasm] + phosphoenolpyruvate [extracellular] => phosphoenolpyruvate [cytoplasm] + H+ [extracellular] + isocitrate [extracellular]
   Genes: KLMA_50433

17689. antiport: H+, isocitrate vs phosphoenolpyruvate [e]<=>[c] (r_1495_9_fwd)
   phosphoenolpyruvate [cytoplasm] + H+ [extracellular] + isocitrate [extracellular] => H+ [cytoplasm] + isocitrate [cytoplasm] + phosphoenolpyruvate [extracellular]
   Genes: KLMA_50433

17690. antiport: H+, isocitrate vs succinate [e]<=>[c] (r_1496_1_rvs)
   H+ [cytoplasm] + isocitrate [cytoplasm] + succinate [extracellular] => succinate [cytoplasm] + H+ [extracellular] + isocitrate [extracellular]
   Genes: KLMA_70354

17691. antiport: H+, isocitrate vs succinate [e]<=>[c] (r_1496_1_fwd)
   succinate [cytoplasm] + H+ [extracellular] + isocitrate [extracellular] => H+ [cytoplasm] + isocitrate [cytoplasm] + succinate [extracellular]
   Genes: KLMA_70354

17692. antiport: H+, isocitrate vs succinate [e]<=>[c] (r_1496_2_rvs)
   H+ [cytoplasm] + isocitrate [cytoplasm] + succinate [extracellular] => succinate [cytoplasm] + H+ [extracellular] + isocitrate [extracellular]
   Genes: KLMA_60531

17693. antiport: H+, isocitrate vs succinate [e]<=>[c] (r_1496_2_fwd)
   succinate [cytoplasm] + H+ [extracellular] + isocitrate [extracellular] => H+ [cytoplasm] + isocitrate [cytoplasm] + succinate [extracellular]
   Genes: KLMA_60531

17694. antiport: H+, isocitrate vs succinate [e]<=>[c] (r_1496_3_rvs)
   H+ [cytoplasm] + isocitrate [cytoplasm] + succinate [extracellular] => succinate [cytoplasm] + H+ [extracellular] + isocitrate [extracellular]
   Genes: KLMA_80106

17695. antiport: H+, isocitrate vs succinate [e]<=>[c] (r_1496_3_fwd)
   succinate [cytoplasm] + H+ [extracellular] + isocitrate [extracellular] => H+ [cytoplasm] + isocitrate [cytoplasm] + succinate [extracellular]
   Genes: KLMA_80106

17696. antiport: H+, isocitrate vs succinate [e]<=>[c] (r_1496_4_rvs)
   H+ [cytoplasm] + isocitrate [cytoplasm] + succinate [extracellular] => succinate [cytoplasm] + H+ [extracellular] + isocitrate [extracellular]
   Genes: KLMA_60041

17697. antiport: H+, isocitrate vs succinate [e]<=>[c] (r_1496_4_fwd)
   succinate [cytoplasm] + H+ [extracellular] + isocitrate [extracellular] => H+ [cytoplasm] + isocitrate [cytoplasm] + succinate [extracellular]
   Genes: KLMA_60041

17698. antiport: H+, isocitrate vs succinate [e]<=>[c] (r_1496_5_rvs)
   H+ [cytoplasm] + isocitrate [cytoplasm] + succinate [extracellular] => succinate [cytoplasm] + H+ [extracellular] + isocitrate [extracellular]
   Genes: KLMA_30093

17699. antiport: H+, isocitrate vs succinate [e]<=>[c] (r_1496_5_fwd)
   succinate [cytoplasm] + H+ [extracellular] + isocitrate [extracellular] => H+ [cytoplasm] + isocitrate [cytoplasm] + succinate [extracellular]
   Genes: KLMA_30093

17700. antiport: H+, isocitrate vs succinate [e]<=>[c] (r_1496_6_rvs)
   H+ [cytoplasm] + isocitrate [cytoplasm] + succinate [extracellular] => succinate [cytoplasm] + H+ [extracellular] + isocitrate [extracellular]
   Genes: KLMA_20795

17701. antiport: H+, isocitrate vs succinate [e]<=>[c] (r_1496_6_fwd)
   succinate [cytoplasm] + H+ [extracellular] + isocitrate [extracellular] => H+ [cytoplasm] + isocitrate [cytoplasm] + succinate [extracellular]
   Genes: KLMA_20795

17702. antiport: H+, isocitrate vs succinate [e]<=>[c] (r_1496_7_rvs)
   H+ [cytoplasm] + isocitrate [cytoplasm] + succinate [extracellular] => succinate [cytoplasm] + H+ [extracellular] + isocitrate [extracellular]
   Genes: KLMA_20485

17703. antiport: H+, isocitrate vs succinate [e]<=>[c] (r_1496_7_fwd)
   succinate [cytoplasm] + H+ [extracellular] + isocitrate [extracellular] => H+ [cytoplasm] + isocitrate [cytoplasm] + succinate [extracellular]
   Genes: KLMA_20485

17704. antiport: H+, isocitrate vs succinate [e]<=>[c] (r_1496_8_rvs)
   H+ [cytoplasm] + isocitrate [cytoplasm] + succinate [extracellular] => succinate [cytoplasm] + H+ [extracellular] + isocitrate [extracellular]
   Genes: KLMA_20592

17705. antiport: H+, isocitrate vs succinate [e]<=>[c] (r_1496_8_fwd)
   succinate [cytoplasm] + H+ [extracellular] + isocitrate [extracellular] => H+ [cytoplasm] + isocitrate [cytoplasm] + succinate [extracellular]
   Genes: KLMA_20592

17706. antiport: H+, isocitrate vs succinate [e]<=>[c] (r_1496_9_rvs)
   H+ [cytoplasm] + isocitrate [cytoplasm] + succinate [extracellular] => succinate [cytoplasm] + H+ [extracellular] + isocitrate [extracellular]
   Genes: KLMA_50433

17707. antiport: H+, isocitrate vs succinate [e]<=>[c] (r_1496_9_fwd)
   succinate [cytoplasm] + H+ [extracellular] + isocitrate [extracellular] => H+ [cytoplasm] + isocitrate [cytoplasm] + succinate [extracellular]
   Genes: KLMA_50433

17708. diffusion: isocitrate [e]<=>[c] (r_1639_1_fwd)
   isocitrate [cytoplasm] => isocitrate [extracellular]
   Genes: KLMA_20691

17709. diffusion: isocitrate [e]<=>[c] (r_1639_1_rvs)
   isocitrate [extracellular] => isocitrate [cytoplasm]
   Genes: KLMA_20691

17710. diffusion: isocitrate [e]<=>[c] (r_1639_2_fwd)
   isocitrate [cytoplasm] => isocitrate [extracellular]
   Genes: KLMA_60040

17711. diffusion: isocitrate [e]<=>[c] (r_1639_2_rvs)
   isocitrate [extracellular] => isocitrate [cytoplasm]
   Genes: KLMA_60040

17712. diffusion: isocitrate [e]<=>[c] (r_1639_3_fwd)
   isocitrate [cytoplasm] => isocitrate [extracellular]
   Genes: KLMA_20459

17713. diffusion: isocitrate [e]<=>[c] (r_1639_3_rvs)
   isocitrate [extracellular] => isocitrate [cytoplasm]
   Genes: KLMA_20459

17714. diffusion: isocitrate [e]<=>[c] (r_1639_4_fwd)
   isocitrate [cytoplasm] => isocitrate [extracellular]
   Genes: KLMA_80367

17715. diffusion: isocitrate [e]<=>[c] (r_1639_4_rvs)
   isocitrate [extracellular] => isocitrate [cytoplasm]
   Genes: KLMA_80367

17716. diffusion: isocitrate [e]<=>[c] (r_1639_5_fwd)
   isocitrate [cytoplasm] => isocitrate [extracellular]
   Genes: KLMA_50592

17717. diffusion: isocitrate [e]<=>[c] (r_1639_5_rvs)
   isocitrate [extracellular] => isocitrate [cytoplasm]
   Genes: KLMA_50592

17718. diffusion: isocitrate [e]<=>[c] (r_1639_6_fwd)
   isocitrate [cytoplasm] => isocitrate [extracellular]
   Genes: KLMA_10712

17719. diffusion: isocitrate [e]<=>[c] (r_1639_6_rvs)
   isocitrate [extracellular] => isocitrate [cytoplasm]
   Genes: KLMA_10712

17720. diffusion: isocitrate [e]<=>[c] (r_1639_7_fwd)
   isocitrate [cytoplasm] => isocitrate [extracellular]
   Genes: KLMA_50274

17721. diffusion: isocitrate [e]<=>[c] (r_1639_7_rvs)
   isocitrate [extracellular] => isocitrate [cytoplasm]
   Genes: KLMA_50274

17722. diffusion: isocitrate [m]<=>[c] (r_1640_rvs)
   isocitrate [cytoplasm] => isocitrate [mitochondrion]
   Genes: KLMA_60040

17723. diffusion: isocitrate [m]<=>[c] (r_1640_fwd)
   isocitrate [mitochondrion] => isocitrate [cytoplasm]
   Genes: KLMA_60040

17724. diffusion: isocitrate [m]=>[c] (r_1641)
   isocitrate [mitochondrion] => isocitrate [cytoplasm]
   Genes: KLMA_30208

17725. antiport: phosphate vs succinate [m]<=>[c] (r_1505_1_fwd)
   phosphate [cytoplasm] + succinate [extracellular] => succinate [cytoplasm] + phosphate [extracellular]
   Genes: KLMA_60531

17726. antiport: phosphate vs succinate [m]<=>[c] (r_1504_1_fwd)
   phosphate [mitochondrion] + succinate [cytoplasm] => phosphate [cytoplasm] + succinate [mitochondrion]
   Genes: KLMA_60531

17727. antiport: phosphate vs succinate [m]<=>[c] (r_1504_1_rvs)
   phosphate [cytoplasm] + succinate [mitochondrion] => phosphate [mitochondrion] + succinate [cytoplasm]
   Genes: KLMA_60531

17728. antiport: phosphate vs succinate [m]<=>[c] (r_1504_2_fwd)
   phosphate [mitochondrion] + succinate [cytoplasm] => phosphate [cytoplasm] + succinate [mitochondrion]
   Genes: KLMA_30093

17729. antiport: phosphate vs succinate [m]<=>[c] (r_1504_2_rvs)
   phosphate [cytoplasm] + succinate [mitochondrion] => phosphate [mitochondrion] + succinate [cytoplasm]
   Genes: KLMA_30093

17730. antiport: phosphate vs succinate [m]<=>[c] (r_1504_3_fwd)
   phosphate [mitochondrion] + succinate [cytoplasm] => phosphate [cytoplasm] + succinate [mitochondrion]
   Genes: KLMA_20795

17731. antiport: phosphate vs succinate [m]<=>[c] (r_1504_3_rvs)
   phosphate [cytoplasm] + succinate [mitochondrion] => phosphate [mitochondrion] + succinate [cytoplasm]
   Genes: KLMA_20795

17732. antiport: phosphate vs succinate [m]<=>[c] (r_1504_4_fwd)
   phosphate [mitochondrion] + succinate [cytoplasm] => phosphate [cytoplasm] + succinate [mitochondrion]
   Genes: KLMA_20485

17733. antiport: phosphate vs succinate [m]<=>[c] (r_1504_4_rvs)
   phosphate [cytoplasm] + succinate [mitochondrion] => phosphate [mitochondrion] + succinate [cytoplasm]
   Genes: KLMA_20485

17734. antiport: phosphate vs succinate [m]<=>[c] (r_1504_5_fwd)
   phosphate [mitochondrion] + succinate [cytoplasm] => phosphate [cytoplasm] + succinate [mitochondrion]
   Genes: KLMA_50433

17735. antiport: phosphate vs succinate [m]<=>[c] (r_1504_5_rvs)
   phosphate [cytoplasm] + succinate [mitochondrion] => phosphate [mitochondrion] + succinate [cytoplasm]
   Genes: KLMA_50433

17736. antiport: phosphate vs succinate [m]<=>[c] (r_1505_1_rvs)
   succinate [cytoplasm] + phosphate [extracellular] => phosphate [cytoplasm] + succinate [extracellular]
   Genes: KLMA_60531

17737. antiport: phosphate vs succinate [m]<=>[c] (r_1505_2_fwd)
   phosphate [cytoplasm] + succinate [extracellular] => succinate [cytoplasm] + phosphate [extracellular]
   Genes: KLMA_30093

17738. antiport: phosphate vs succinate [m]<=>[c] (r_1505_2_rvs)
   succinate [cytoplasm] + phosphate [extracellular] => phosphate [cytoplasm] + succinate [extracellular]
   Genes: KLMA_30093

17739. antiport: phosphate vs succinate [m]<=>[c] (r_1505_3_fwd)
   phosphate [cytoplasm] + succinate [extracellular] => succinate [cytoplasm] + phosphate [extracellular]
   Genes: KLMA_20795

17740. antiport: phosphate vs succinate [m]<=>[c] (r_1505_3_rvs)
   succinate [cytoplasm] + phosphate [extracellular] => phosphate [cytoplasm] + succinate [extracellular]
   Genes: KLMA_20795

17741. antiport: phosphate vs succinate [m]<=>[c] (r_1505_4_fwd)
   phosphate [cytoplasm] + succinate [extracellular] => succinate [cytoplasm] + phosphate [extracellular]
   Genes: KLMA_20485

17742. antiport: phosphate vs succinate [m]<=>[c] (r_1505_4_rvs)
   succinate [cytoplasm] + phosphate [extracellular] => phosphate [cytoplasm] + succinate [extracellular]
   Genes: KLMA_20485

17743. antiport: phosphate vs succinate [m]<=>[c] (r_1505_5_fwd)
   phosphate [cytoplasm] + succinate [extracellular] => succinate [cytoplasm] + phosphate [extracellular]
   Genes: KLMA_50433

17744. antiport: phosphate vs succinate [m]<=>[c] (r_1505_5_rvs)
   succinate [cytoplasm] + phosphate [extracellular] => phosphate [cytoplasm] + succinate [extracellular]
   Genes: KLMA_50433

17745. antiport: phosphate vs phosphoenolpyruvate [e]<=>[c] (r_1503_1_fwd)
   phosphate [cytoplasm] + phosphoenolpyruvate [extracellular] => phosphoenolpyruvate [cytoplasm] + phosphate [extracellular]
   Genes: KLMA_50267

17746. antiport: phosphate vs phosphoenolpyruvate [e]<=>[c] (r_1503_1_rvs)
   phosphoenolpyruvate [cytoplasm] + phosphate [extracellular] => phosphate [cytoplasm] + phosphoenolpyruvate [extracellular]
   Genes: KLMA_50267

17747. antiport: phosphate vs phosphoenolpyruvate [e]<=>[c] (r_1503_2_fwd)
   phosphate [cytoplasm] + phosphoenolpyruvate [extracellular] => phosphoenolpyruvate [cytoplasm] + phosphate [extracellular]
   Genes: KLMA_20323

17748. antiport: phosphate vs phosphoenolpyruvate [e]<=>[c] (r_1503_2_rvs)
   phosphoenolpyruvate [cytoplasm] + phosphate [extracellular] => phosphate [cytoplasm] + phosphoenolpyruvate [extracellular]
   Genes: KLMA_20323

17749. diffusion: phosphoenolpyruvate [e]<=>[c] (r_1700_1_fwd)
   phosphoenolpyruvate [extracellular] => phosphoenolpyruvate [cytoplasm]
   Genes: KLMA_20691

17750. diffusion: phosphoenolpyruvate [e]<=>[c] (r_1700_1_rvs)
   phosphoenolpyruvate [cytoplasm] => phosphoenolpyruvate [extracellular]
   Genes: KLMA_20691

17751. diffusion: phosphoenolpyruvate [e]<=>[c] (r_1700_2_fwd)
   phosphoenolpyruvate [extracellular] => phosphoenolpyruvate [cytoplasm]
   Genes: KLMA_60040

17752. diffusion: phosphoenolpyruvate [e]<=>[c] (r_1700_2_rvs)
   phosphoenolpyruvate [cytoplasm] => phosphoenolpyruvate [extracellular]
   Genes: KLMA_60040

17753. diffusion: phosphoenolpyruvate [e]<=>[c] (r_1700_3_fwd)
   phosphoenolpyruvate [extracellular] => phosphoenolpyruvate [cytoplasm]
   Genes: KLMA_20423

17754. diffusion: phosphoenolpyruvate [e]<=>[c] (r_1700_3_rvs)
   phosphoenolpyruvate [cytoplasm] => phosphoenolpyruvate [extracellular]
   Genes: KLMA_20423

17755. diffusion: phosphoenolpyruvate [e]<=>[c] (r_1700_4_fwd)
   phosphoenolpyruvate [extracellular] => phosphoenolpyruvate [cytoplasm]
   Genes: KLMA_20459

17756. diffusion: phosphoenolpyruvate [e]<=>[c] (r_1700_4_rvs)
   phosphoenolpyruvate [cytoplasm] => phosphoenolpyruvate [extracellular]
   Genes: KLMA_20459

17757. diffusion: phosphoenolpyruvate [e]<=>[c] (r_1700_5_fwd)
   phosphoenolpyruvate [extracellular] => phosphoenolpyruvate [cytoplasm]
   Genes: KLMA_80367

17758. diffusion: phosphoenolpyruvate [e]<=>[c] (r_1700_5_rvs)
   phosphoenolpyruvate [cytoplasm] => phosphoenolpyruvate [extracellular]
   Genes: KLMA_80367

17759. diffusion: phosphoenolpyruvate [e]<=>[c] (r_1700_6_fwd)
   phosphoenolpyruvate [extracellular] => phosphoenolpyruvate [cytoplasm]
   Genes: KLMA_50592

17760. diffusion: phosphoenolpyruvate [e]<=>[c] (r_1700_6_rvs)
   phosphoenolpyruvate [cytoplasm] => phosphoenolpyruvate [extracellular]
   Genes: KLMA_50592

17761. diffusion: phosphoenolpyruvate [e]<=>[c] (r_1700_7_fwd)
   phosphoenolpyruvate [extracellular] => phosphoenolpyruvate [cytoplasm]
   Genes: KLMA_10712

17762. diffusion: phosphoenolpyruvate [e]<=>[c] (r_1700_7_rvs)
   phosphoenolpyruvate [cytoplasm] => phosphoenolpyruvate [extracellular]
   Genes: KLMA_10712

17763. diffusion: phosphoenolpyruvate [e]<=>[c] (r_1700_8_fwd)
   phosphoenolpyruvate [extracellular] => phosphoenolpyruvate [cytoplasm]
   Genes: KLMA_50274

17764. diffusion: phosphoenolpyruvate [e]<=>[c] (r_1700_8_rvs)
   phosphoenolpyruvate [cytoplasm] => phosphoenolpyruvate [extracellular]
   Genes: KLMA_50274

17765. active diffusion: thiamine [c]=>[e] (r_1297_1)
   ATP [cytoplasm] + H2O [cytoplasm] + thiamine [cytoplasm] => H+ [cytoplasm] + ADP [cytoplasm] + phosphate [cytoplasm] + thiamine [extracellular]
   Genes: KLMA_10678

17766. symport: H+, thiamine [e]<=>[c] (r_1394_10_fwd)
   H+ [extracellular] + thiamine [extracellular] => H+ [cytoplasm] + thiamine [cytoplasm]
   Genes: KLMA_70384

17767. active diffusion: thiamine [c]=>[e] (r_1297_10)
   ATP [cytoplasm] + H2O [cytoplasm] + thiamine [cytoplasm] => H+ [cytoplasm] + ADP [cytoplasm] + phosphate [cytoplasm] + thiamine [extracellular]
   Genes: KLMA_40176

17768. symport: H+, thiamine [e]<=>[c] (r_1394_11_fwd)
   H+ [extracellular] + thiamine [extracellular] => H+ [cytoplasm] + thiamine [cytoplasm]
   Genes: KLMA_80006

17769. active diffusion: thiamine [c]=>[e] (r_1297_2)
   ATP [cytoplasm] + H2O [cytoplasm] + thiamine [cytoplasm] => H+ [cytoplasm] + ADP [cytoplasm] + phosphate [cytoplasm] + thiamine [extracellular]
   Genes: KLMA_10655

17770. symport: H+, thiamine [e]<=>[c] (r_1394_12_fwd)
   H+ [extracellular] + thiamine [extracellular] => H+ [cytoplasm] + thiamine [cytoplasm]
   Genes: KLMA_80007

17771. active diffusion: thiamine [c]=>[e] (r_1297_3)
   ATP [cytoplasm] + H2O [cytoplasm] + thiamine [cytoplasm] => H+ [cytoplasm] + ADP [cytoplasm] + phosphate [cytoplasm] + thiamine [extracellular]
   Genes: KLMA_10089

17772. symport: H+, thiamine [e]<=>[c] (r_1394_1_fwd)
   H+ [extracellular] + thiamine [extracellular] => H+ [cytoplasm] + thiamine [cytoplasm]
   Genes: KLMA_10005

17773. active diffusion: thiamine [c]=>[e] (r_1297_4)
   ATP [cytoplasm] + H2O [cytoplasm] + thiamine [cytoplasm] => H+ [cytoplasm] + ADP [cytoplasm] + phosphate [cytoplasm] + thiamine [extracellular]
   Genes: KLMA_80021

17774. symport: H+, thiamine [e]<=>[c] (r_1394_2_fwd)
   H+ [extracellular] + thiamine [extracellular] => H+ [cytoplasm] + thiamine [cytoplasm]
   Genes: KLMA_20833

17775. active diffusion: thiamine [c]=>[e] (r_1297_5)
   ATP [cytoplasm] + H2O [cytoplasm] + thiamine [cytoplasm] => H+ [cytoplasm] + ADP [cytoplasm] + phosphate [cytoplasm] + thiamine [extracellular]
   Genes: KLMA_40244

17776. symport: H+, thiamine [e]<=>[c] (r_1394_3_fwd)
   H+ [extracellular] + thiamine [extracellular] => H+ [cytoplasm] + thiamine [cytoplasm]
   Genes: KLMA_50637

17777. active diffusion: thiamine [c]=>[e] (r_1297_6)
   ATP [cytoplasm] + H2O [cytoplasm] + thiamine [cytoplasm] => H+ [cytoplasm] + ADP [cytoplasm] + phosphate [cytoplasm] + thiamine [extracellular]
   Genes: KLMA_40245

17778. symport: H+, thiamine [e]<=>[c] (r_1394_4_fwd)
   H+ [extracellular] + thiamine [extracellular] => H+ [cytoplasm] + thiamine [cytoplasm]
   Genes: KLMA_70083

17779. active diffusion: thiamine [c]=>[e] (r_1297_7)
   ATP [cytoplasm] + H2O [cytoplasm] + thiamine [cytoplasm] => H+ [cytoplasm] + ADP [cytoplasm] + phosphate [cytoplasm] + thiamine [extracellular]
   Genes: KLMA_10653

17780. symport: H+, thiamine [e]<=>[c] (r_1394_5_fwd)
   H+ [extracellular] + thiamine [extracellular] => H+ [cytoplasm] + thiamine [cytoplasm]
   Genes: KLMA_10654

17781. active diffusion: thiamine [c]=>[e] (r_1297_8)
   ATP [cytoplasm] + H2O [cytoplasm] + thiamine [cytoplasm] => H+ [cytoplasm] + ADP [cytoplasm] + phosphate [cytoplasm] + thiamine [extracellular]
   Genes: KLMA_30034

17782. symport: H+, thiamine [e]<=>[c] (r_1394_6_fwd)
   H+ [extracellular] + thiamine [extracellular] => H+ [cytoplasm] + thiamine [cytoplasm]
   Genes: KLMA_30509

17783. active diffusion: thiamine [c]=>[e] (r_1297_9)
   ATP [cytoplasm] + H2O [cytoplasm] + thiamine [cytoplasm] => H+ [cytoplasm] + ADP [cytoplasm] + phosphate [cytoplasm] + thiamine [extracellular]
   Genes: KLMA_80415

17784. symport: H+, thiamine [e]<=>[c] (r_1394_7_fwd)
   H+ [extracellular] + thiamine [extracellular] => H+ [cytoplasm] + thiamine [cytoplasm]
   Genes: KLMA_20221

17785. symport: H+, thiamine [e]<=>[c] (r_1394_10_rvs)
   H+ [cytoplasm] + thiamine [cytoplasm] => H+ [extracellular] + thiamine [extracellular]
   Genes: KLMA_70384

17786. symport: H+, thiamine [e]<=>[c] (r_1394_8_fwd)
   H+ [extracellular] + thiamine [extracellular] => H+ [cytoplasm] + thiamine [cytoplasm]
   Genes: KLMA_50049

17787. symport: H+, thiamine [e]<=>[c] (r_1394_11_rvs)
   H+ [cytoplasm] + thiamine [cytoplasm] => H+ [extracellular] + thiamine [extracellular]
   Genes: KLMA_80006

17788. symport: H+, thiamine [e]<=>[c] (r_1394_9_fwd)
   H+ [extracellular] + thiamine [extracellular] => H+ [cytoplasm] + thiamine [cytoplasm]
   Genes: KLMA_80015

17789. symport: H+, thiamine [e]<=>[c] (r_1394_12_rvs)
   H+ [cytoplasm] + thiamine [cytoplasm] => H+ [extracellular] + thiamine [extracellular]
   Genes: KLMA_80007

17790. antiport: H+ vs thiamine [e]<=>[c] (r_1492_10_rvs)
   H+ [cytoplasm] + thiamine [extracellular] => H+ [extracellular] + thiamine [cytoplasm]
   Genes: KLMA_40096

17791. symport: H+, thiamine [e]<=>[c] (r_1394_1_rvs)
   H+ [cytoplasm] + thiamine [cytoplasm] => H+ [extracellular] + thiamine [extracellular]
   Genes: KLMA_10005

17792. antiport: H+ vs thiamine [e]<=>[c] (r_1492_11_rvs)
   H+ [cytoplasm] + thiamine [extracellular] => H+ [extracellular] + thiamine [cytoplasm]
   Genes: KLMA_20544

17793. symport: H+, thiamine [e]<=>[c] (r_1394_2_rvs)
   H+ [cytoplasm] + thiamine [cytoplasm] => H+ [extracellular] + thiamine [extracellular]
   Genes: KLMA_20833

17794. antiport: H+ vs thiamine [e]<=>[c] (r_1492_12_rvs)
   H+ [cytoplasm] + thiamine [extracellular] => H+ [extracellular] + thiamine [cytoplasm]
   Genes: KLMA_20151

17795. symport: H+, thiamine [e]<=>[c] (r_1394_3_rvs)
   H+ [cytoplasm] + thiamine [cytoplasm] => H+ [extracellular] + thiamine [extracellular]
   Genes: KLMA_50637

17796. antiport: H+ vs thiamine [e]<=>[c] (r_1492_13_rvs)
   H+ [cytoplasm] + thiamine [extracellular] => H+ [extracellular] + thiamine [cytoplasm]
   Genes: KLMA_40084

17797. symport: H+, thiamine [e]<=>[c] (r_1394_4_rvs)
   H+ [cytoplasm] + thiamine [cytoplasm] => H+ [extracellular] + thiamine [extracellular]
   Genes: KLMA_70083

17798. antiport: H+ vs thiamine [e]<=>[c] (r_1492_14_rvs)
   H+ [cytoplasm] + thiamine [extracellular] => H+ [extracellular] + thiamine [cytoplasm]
   Genes: KLMA_50139

17799. symport: H+, thiamine [e]<=>[c] (r_1394_5_rvs)
   H+ [cytoplasm] + thiamine [cytoplasm] => H+ [extracellular] + thiamine [extracellular]
   Genes: KLMA_10654

17800. antiport: H+ vs thiamine [e]<=>[c] (r_1492_1_rvs)
   H+ [cytoplasm] + thiamine [extracellular] => H+ [extracellular] + thiamine [cytoplasm]
   Genes: KLMA_10519

17801. symport: H+, thiamine [e]<=>[c] (r_1394_6_rvs)
   H+ [cytoplasm] + thiamine [cytoplasm] => H+ [extracellular] + thiamine [extracellular]
   Genes: KLMA_30509

17802. antiport: H+ vs thiamine [e]<=>[c] (r_1492_2_rvs)
   H+ [cytoplasm] + thiamine [extracellular] => H+ [extracellular] + thiamine [cytoplasm]
   Genes: KLMA_10008

17803. symport: H+, thiamine [e]<=>[c] (r_1394_7_rvs)
   H+ [cytoplasm] + thiamine [cytoplasm] => H+ [extracellular] + thiamine [extracellular]
   Genes: KLMA_20221

17804. antiport: H+ vs thiamine [e]<=>[c] (r_1492_3_rvs)
   H+ [cytoplasm] + thiamine [extracellular] => H+ [extracellular] + thiamine [cytoplasm]
   Genes: KLMA_10010

17805. symport: H+, thiamine [e]<=>[c] (r_1394_8_rvs)
   H+ [cytoplasm] + thiamine [cytoplasm] => H+ [extracellular] + thiamine [extracellular]
   Genes: KLMA_50049

17806. antiport: H+ vs thiamine [e]<=>[c] (r_1492_4_rvs)
   H+ [cytoplasm] + thiamine [extracellular] => H+ [extracellular] + thiamine [cytoplasm]
   Genes: KLMA_40087

17807. symport: H+, thiamine [e]<=>[c] (r_1394_9_rvs)
   H+ [cytoplasm] + thiamine [cytoplasm] => H+ [extracellular] + thiamine [extracellular]
   Genes: KLMA_80015

17808. antiport: H+ vs thiamine [e]<=>[c] (r_1492_5_rvs)
   H+ [cytoplasm] + thiamine [extracellular] => H+ [extracellular] + thiamine [cytoplasm]
   Genes: KLMA_40627

17809. antiport: H+ vs thiamine [e]<=>[c] (r_1492_10_fwd)
   H+ [extracellular] + thiamine [cytoplasm] => H+ [cytoplasm] + thiamine [extracellular]
   Genes: KLMA_40096

17810. antiport: H+ vs thiamine [e]<=>[c] (r_1492_6_rvs)
   H+ [cytoplasm] + thiamine [extracellular] => H+ [extracellular] + thiamine [cytoplasm]
   Genes: KLMA_80071

17811. antiport: H+ vs thiamine [e]<=>[c] (r_1492_11_fwd)
   H+ [extracellular] + thiamine [cytoplasm] => H+ [cytoplasm] + thiamine [extracellular]
   Genes: KLMA_20544

17812. antiport: H+ vs thiamine [e]<=>[c] (r_1492_7_rvs)
   H+ [cytoplasm] + thiamine [extracellular] => H+ [extracellular] + thiamine [cytoplasm]
   Genes: KLMA_50327

17813. antiport: H+ vs thiamine [e]<=>[c] (r_1492_12_fwd)
   H+ [extracellular] + thiamine [cytoplasm] => H+ [cytoplasm] + thiamine [extracellular]
   Genes: KLMA_20151

17814. antiport: H+ vs thiamine [e]<=>[c] (r_1492_8_rvs)
   H+ [cytoplasm] + thiamine [extracellular] => H+ [extracellular] + thiamine [cytoplasm]
   Genes: KLMA_50233

17815. antiport: H+ vs thiamine [e]<=>[c] (r_1492_13_fwd)
   H+ [extracellular] + thiamine [cytoplasm] => H+ [cytoplasm] + thiamine [extracellular]
   Genes: KLMA_40084

17816. antiport: H+ vs thiamine [e]<=>[c] (r_1492_9_rvs)
   H+ [cytoplasm] + thiamine [extracellular] => H+ [extracellular] + thiamine [cytoplasm]
   Genes: KLMA_30276

17817. antiport: H+ vs thiamine [e]<=>[c] (r_1492_14_fwd)
   H+ [extracellular] + thiamine [cytoplasm] => H+ [cytoplasm] + thiamine [extracellular]
   Genes: KLMA_50139

17818. antiport: H+ vs thiamine [e]<=>[c] (r_1492_1_fwd)
   H+ [extracellular] + thiamine [cytoplasm] => H+ [cytoplasm] + thiamine [extracellular]
   Genes: KLMA_10519

17819. antiport: H+ vs thiamine [e]<=>[c] (r_1492_2_fwd)
   H+ [extracellular] + thiamine [cytoplasm] => H+ [cytoplasm] + thiamine [extracellular]
   Genes: KLMA_10008

17820. antiport: H+ vs thiamine [e]<=>[c] (r_1492_3_fwd)
   H+ [extracellular] + thiamine [cytoplasm] => H+ [cytoplasm] + thiamine [extracellular]
   Genes: KLMA_10010

17821. antiport: H+ vs thiamine [e]<=>[c] (r_1492_4_fwd)
   H+ [extracellular] + thiamine [cytoplasm] => H+ [cytoplasm] + thiamine [extracellular]
   Genes: KLMA_40087

17822. antiport: H+ vs thiamine [e]<=>[c] (r_1492_5_fwd)
   H+ [extracellular] + thiamine [cytoplasm] => H+ [cytoplasm] + thiamine [extracellular]
   Genes: KLMA_40627

17823. antiport: H+ vs thiamine [e]<=>[c] (r_1492_6_fwd)
   H+ [extracellular] + thiamine [cytoplasm] => H+ [cytoplasm] + thiamine [extracellular]
   Genes: KLMA_80071

17824. antiport: H+ vs thiamine [e]<=>[c] (r_1492_7_fwd)
   H+ [extracellular] + thiamine [cytoplasm] => H+ [cytoplasm] + thiamine [extracellular]
   Genes: KLMA_50327

17825. antiport: H+ vs thiamine [e]<=>[c] (r_1492_8_fwd)
   H+ [extracellular] + thiamine [cytoplasm] => H+ [cytoplasm] + thiamine [extracellular]
   Genes: KLMA_50233

17826. antiport: H+ vs thiamine [e]<=>[c] (r_1492_9_fwd)
   H+ [extracellular] + thiamine [cytoplasm] => H+ [cytoplasm] + thiamine [extracellular]
   Genes: KLMA_30276

17827. active diffusion: TRX1 [c]=>[m] (r_1299_1)
   H2O [mitochondrion] + ATP [mitochondrion] + TRX1 [cytoplasm] => H+ [mitochondrion] + ADP [mitochondrion] + phosphate [mitochondrion] + TRX1 [mitochondrion]
   Genes: KLMA_10257

17828. active diffusion: TRX1 [m]=>[c] (r_1300_1)
   H2O [mitochondrion] + ATP [mitochondrion] + TRX1 [mitochondrion] => H+ [mitochondrion] + ADP [mitochondrion] + phosphate [mitochondrion] + TRX1 [cytoplasm]
   Genes: KLMA_30456

17829. active diffusion: TRX1 [c]=>[m] (r_1299_2)
   H2O [mitochondrion] + ATP [mitochondrion] + TRX1 [cytoplasm] => H+ [mitochondrion] + ADP [mitochondrion] + phosphate [mitochondrion] + TRX1 [mitochondrion]
   Genes: KLMA_70251

17830. active diffusion: TRX1 [m]=>[c] (r_1300_10)
   H2O [mitochondrion] + ATP [mitochondrion] + TRX1 [mitochondrion] => H+ [mitochondrion] + ADP [mitochondrion] + phosphate [mitochondrion] + TRX1 [cytoplasm]
   Genes: KLMA_20093

17831. active diffusion: TRX1 [c]=>[m] (r_1299_3)
   H2O [mitochondrion] + ATP [mitochondrion] + TRX1 [cytoplasm] => H+ [mitochondrion] + ADP [mitochondrion] + phosphate [mitochondrion] + TRX1 [mitochondrion]
   Genes: KLMA_40573

17832. active diffusion: TRX1 [m]=>[c] (r_1300_11)
   H2O [mitochondrion] + ATP [mitochondrion] + TRX1 [mitochondrion] => H+ [mitochondrion] + ADP [mitochondrion] + phosphate [mitochondrion] + TRX1 [cytoplasm]
   Genes: KLMA_50087

17833. diffusion: TRX1 [c]=>[m] (r_1713)
   TRX1 [cytoplasm] => TRX1 [mitochondrion]
   Genes: KLMA_60104

17834. active diffusion: TRX1 [m]=>[c] (r_1300_12)
   H2O [mitochondrion] + ATP [mitochondrion] + TRX1 [mitochondrion] => H+ [mitochondrion] + ADP [mitochondrion] + phosphate [mitochondrion] + TRX1 [cytoplasm]
   Genes: KLMA_10353

17835. diffusion: TRX1 [m]<=>[c] (r_1714_rvs)
   TRX1 [cytoplasm] => TRX1 [mitochondrion]
   Genes: KLMA_50482

17836. active diffusion: TRX1 [m]=>[c] (r_1300_13)
   H2O [mitochondrion] + ATP [mitochondrion] + TRX1 [mitochondrion] => H+ [mitochondrion] + ADP [mitochondrion] + phosphate [mitochondrion] + TRX1 [cytoplasm]
   Genes: KLMA_60294

17837. active diffusion: TRX1 [m]=>[c] (r_1300_14)
   H2O [mitochondrion] + ATP [mitochondrion] + TRX1 [mitochondrion] => H+ [mitochondrion] + ADP [mitochondrion] + phosphate [mitochondrion] + TRX1 [cytoplasm]
   Genes: KLMA_50195

17838. active diffusion: TRX1 [m]=>[c] (r_1300_15)
   H2O [mitochondrion] + ATP [mitochondrion] + TRX1 [mitochondrion] => H+ [mitochondrion] + ADP [mitochondrion] + phosphate [mitochondrion] + TRX1 [cytoplasm]
   Genes: KLMA_20731

17839. active diffusion: TRX1 [m]=>[c] (r_1300_16)
   H2O [mitochondrion] + ATP [mitochondrion] + TRX1 [mitochondrion] => H+ [mitochondrion] + ADP [mitochondrion] + phosphate [mitochondrion] + TRX1 [cytoplasm]
   Genes: KLMA_70202

17840. active diffusion: TRX1 [m]=>[c] (r_1300_17)
   H2O [mitochondrion] + ATP [mitochondrion] + TRX1 [mitochondrion] => H+ [mitochondrion] + ADP [mitochondrion] + phosphate [mitochondrion] + TRX1 [cytoplasm]
   Genes: KLMA_40309

17841. active diffusion: TRX1 [m]=>[c] (r_1300_18)
   H2O [mitochondrion] + ATP [mitochondrion] + TRX1 [mitochondrion] => H+ [mitochondrion] + ADP [mitochondrion] + phosphate [mitochondrion] + TRX1 [cytoplasm]
   Genes: KLMA_40459

17842. active diffusion: TRX1 [m]=>[c] (r_1300_2)
   H2O [mitochondrion] + ATP [mitochondrion] + TRX1 [mitochondrion] => H+ [mitochondrion] + ADP [mitochondrion] + phosphate [mitochondrion] + TRX1 [cytoplasm]
   Genes: KLMA_40511

17843. active diffusion: TRX1 [m]=>[c] (r_1300_3)
   H2O [mitochondrion] + ATP [mitochondrion] + TRX1 [mitochondrion] => H+ [mitochondrion] + ADP [mitochondrion] + phosphate [mitochondrion] + TRX1 [cytoplasm]
   Genes: KLMA_60198

17844. active diffusion: TRX1 [m]=>[c] (r_1300_4)
   H2O [mitochondrion] + ATP [mitochondrion] + TRX1 [mitochondrion] => H+ [mitochondrion] + ADP [mitochondrion] + phosphate [mitochondrion] + TRX1 [cytoplasm]
   Genes: KLMA_70295

17845. active diffusion: TRX1 [m]=>[c] (r_1300_5)
   H2O [mitochondrion] + ATP [mitochondrion] + TRX1 [mitochondrion] => H+ [mitochondrion] + ADP [mitochondrion] + phosphate [mitochondrion] + TRX1 [cytoplasm]
   Genes: KLMA_20626

17846. active diffusion: TRX1 [m]=>[c] (r_1300_6)
   H2O [mitochondrion] + ATP [mitochondrion] + TRX1 [mitochondrion] => H+ [mitochondrion] + ADP [mitochondrion] + phosphate [mitochondrion] + TRX1 [cytoplasm]
   Genes: KLMA_80337

17847. active diffusion: TRX1 [m]=>[c] (r_1300_7)
   H2O [mitochondrion] + ATP [mitochondrion] + TRX1 [mitochondrion] => H+ [mitochondrion] + ADP [mitochondrion] + phosphate [mitochondrion] + TRX1 [cytoplasm]
   Genes: KLMA_50550

17848. active diffusion: TRX1 [m]=>[c] (r_1300_8)
   H2O [mitochondrion] + ATP [mitochondrion] + TRX1 [mitochondrion] => H+ [mitochondrion] + ADP [mitochondrion] + phosphate [mitochondrion] + TRX1 [cytoplasm]
   Genes: KLMA_20424

17849. active diffusion: TRX1 [m]=>[c] (r_1300_9)
   H2O [mitochondrion] + ATP [mitochondrion] + TRX1 [mitochondrion] => H+ [mitochondrion] + ADP [mitochondrion] + phosphate [mitochondrion] + TRX1 [cytoplasm]
   Genes: KLMA_10811

17850. diffusion: TRX1 [m]<=>[c] (r_1714_fwd)
   TRX1 [mitochondrion] => TRX1 [cytoplasm]
   Genes: KLMA_50482

17851. diffusion: TRX1 [m]=>[c] (r_1715)
   TRX1 [mitochondrion] => TRX1 [cytoplasm]
   Genes: KLMA_20433